One subsystem of 2015_04_14_model (marichards/methanococcus), a genome-scale metabolic model of an organism or community that the file does not name: 37 reactions and 29 genes.
The model file names no subsystems; reactions are grouped by the subsystem or pathway that their identifiers have in BiGG, VMH, KEGG or MetaCyc, so a group may be only a fragment of its pathway.

1. precorrin-6Y:NADP+ oxidoreductase, EC 1.3.1.54
   NADP + Precorrin_6B <=> H + Precorrin_6A + NADPH  (cytosol)
   Genes: mmp0599
   KEGG R05150

2. S-Adenosyl-L-methionine:uroporphyrin-III C-methyltransferase, EC 4.99.1.4
   2 H + Siroheme <=> Sirohydrochlorin + Fe2  (cytosol)
   Genes: mmp0089
   KEGG R02864

3. sirohydrochlorin cobalt-lyase, EC 4.99.1.3
   Sirohydrochlorin + Co2 + H2 <=> Cobalt-precorrin_2  (cytosol)
   Genes: mmp0164
   KEGG R05807

4. S-Adenosyl-L-methionine:uroporphyrin-III C-methyltransferase, EC 1.3.1.76, 2.1.1.107
   NAD + Precorrin_2 <=> H + NADH + Sirohydrochlorin  (cytosol)
   Genes: mmp0966 or mmp0089
   KEGG R03947

5. Nicotinate-nucleotide:dimethylbenzimidazole, EC 2.4.2.21
   Dimethylbenzimidazole + Nicotinate_ribonucleotide <=> H + Niacin + alpha-Ribazole_5'-phosphate  (cytosol)
   Genes: mmp0338
   KEGG R04148

6. alpha-ribazole 5-phosphate phosphatase, EC 3.1.3.73
   H2O + alpha-Ribazole_5'-phosphate => H + Phosphate + alpha-Ribazole  (cytosol)
   KEGG R04594

7. Adenosylcobalamin 5'-phosphate synthase, EC 2.7.8.26
   Adenosylcobinamide-GDP + alpha-Ribazole => GMP + Calomide  (cytosol)
   Genes: mmp0938
   KEGG R05223

8. 5-Aminolevulinate hydro-lyase(adding 5-aminolevulinate and, EC 4.2.1.24
   2 5-Aminolevulinate => H + 2 H2O + Porphobilinogen  (cytosol)
   Genes: mmp1258
   KEGG R00036

9. Porphobilinogen ammonia-lyase (polymerizing), EC 2.5.1.61, 4.3.1.8
   H2O + 4 Porphobilinogen => 4 NH3 + Hydroxymethylbilane  (cytosol)
   Genes: mmp0872
   KEGG R00084

10. Hydroxymethylbilane hydro-lyase(cyclizing), EC 4.2.1.75
   Hydroxymethylbilane <=> H2O + UroporphyrinogenIII  (cytosol)
   Genes: mmp0394
   KEGG R03165

11. S-Adenosyl-L-methionine:uroporphyrin-III C-methyltransferase, EC 2.1.1.107
   2 S-Adenosyl-L-methionine + UroporphyrinogenIII <=> 2 H + 2 S-Adenosyl-homocysteine + Precorrin_2  (cytosol)
   Genes: mmp0966
   KEGG R03194

12. S-Adenosyl-L-methionine:precorrin-4 C20-methyltransferase, EC 2.1.1.130
   H + Precorrin_2 + S-Adenosyl-L-methionine <=> S-Adenosyl-homocysteine + Precorrin_3A  (cytosol)
   Genes: mmp0319
   KEGG R03948

13. rxn07589, EC 2.1.1.196
   S-Adenosyl-L-methionine + Cobalt-precorrin_7 <=> CO2 + S-Adenosyl-homocysteine + Cobalt-precorrin_8  (cytosol)
   Genes: mmp1221
   KEGG R07775

14. precorrin-8X methylmutase, EC 5.4.1.2
   Cobalt-precorrin_8 <=> Cobyrinate  (cytosol)
   Genes: mmp0330
   KEGG R05814

15. rxn06979, EC 6.3.1.-
   2 H2O + 2 ATP + 2 L-Glutamine + Cobyrinate <=> 2 H + 2 Phosphate + 2 ADP + 2 L-Glutamate + CobIIyrinate_diamide  (cytosol)
   Genes: mmp1478 or mmp1477 or mmp0028
   KEGG R05815

16. cob(II)yrinic acid-a,c-diamide:FMN oxidoreductase, EC 1.16.8.1
   2 CobIIyrinate_diamide + FMNH2 => 2 H + FMN + 2 CobIyrinate_diamide  (cytosol)
   Genes: mmp0115
   KEGG R05218

17. ATP:cob(I)yrinic acid-a,c-diamide Cobeta-adenosyltransferase, EC 2.5.1.17
   ATP + CobIyrinate_diamide => Triphosphate + Adenosyl_cobyrinate_diamide  (cytosol)
   KEGG R05220

18. adenosylcobyric acid synthase (glutamine-hydrolysing), EC 6.3.5.10
   4 H2O + 4 ATP + 4 L-Glutamine + Adenosyl_cobyrinate_diamide => 4 H + 4 Phosphate + 4 ADP + 4 L-Glutamate + Adenosylcobyric_acid  (cytosol)
   Genes: mmp1215
   KEGG R05225

19. L-Glutamate:tRNA(Glu) ligase (AMP-forming), EC 6.1.1.17, 6.1.1.24
   H + ATP + L-Glutamate + tRNA-Glu => PPi + AMP + L-Glutamyl-tRNA-Glu  (cytosol)
   Genes: mmp1011
   KEGG R05578

20. L-glutamate-semialdehyde: NADP+, EC 1.2.1.70
   H + NADPH + L-Glutamyl-tRNA-Glu <=> NADP + L-Glutamate1-semialdehyde + tRNA-Glu  (cytosol)
   Genes: mmp0088
   KEGG R04109

21. (S)-4-Amino-5-oxopentanoate 4,5-aminomutase, EC 5.4.3.8
   5-Aminolevulinate <=> L-Glutamate1-semialdehyde  (cytosol)
   Genes: mmp0224
   KEGG R02272

22. rxn07587, EC 2.1.1.195
   Cobalt-precorrin_5B + S-Adenosyl-L-methionine <=> H + S-Adenosyl-homocysteine + Cobalt-precorrin_6  (cytosol)
   Genes: mmp1203
   KEGG R07773

23. precorrin-6A reductase, EC 1.3.1.54
   H + NADPH + Cobalt-precorrin_6 <=> NADP + Cobalt-precorrin_6B  (cytosol)
   Genes: mmp0599
   KEGG R05812

24. rxn07588, EC 2.1.1.-, 2.1.1.132
   S-Adenosyl-L-methionine + Cobalt-precorrin_6B <=> H + S-Adenosyl-homocysteine + Cobalt-precorrin_7  (cytosol)
   Genes: mmp1227
   KEGG R07774

25. S-Adenosyl-L-methionine:1-precorrin-6Y C5,15-methyltransferase, EC 2.1.1.132
   Precorrin_6B + 2 S-Adenosyl-L-methionine <=> 2 H + CO2 + 2 S-Adenosyl-homocysteine + Precorrin_8  (cytosol)
   Genes: mmp1227 or mmp1221
   KEGG R05149

26. Precorrin 8X 11,12-methylmutase, EC 5.4.1.2
   H + Precorrin_8 <=> Hydrogenobyrinate  (cytosol)
   Genes: mmp0330
   KEGG R05177

27. S-adenosyl-L-methionine:precorrin-4 C11 methyltransferase, EC 2.1.1.133
   S-Adenosyl-L-methionine + Precorrin_4 <=> H + S-Adenosyl-homocysteine + Precorrin_5  (cytosol)
   Genes: mmp1662
   KEGG R05181

28. cobalt-precorrin-4 methyltransferase, EC 2.1.1.133
   S-Adenosyl-L-methionine + Cobalt-precorrin_4 <=> Cobalt-precorrin_5 + S-Adenosyl-homocysteine  (cytosol)
   Genes: mmp1662
   KEGG R05810

29. rxn07586, EC 3.7.1.12
   H2O + Cobalt-precorrin_5 <=> H + Cobalt-precorrin_5B + Acetaldehyde  (cytosol)
   Genes: mmp1591
   KEGG R07772

30. S-Adenosyl-L-methionine:precorrin-3B C17-methyltransferase, EC 2.1.1.131
   S-Adenosyl-L-methionine + Precorrin_3B <=> 2 H + S-Adenosyl-homocysteine + Precorrin_4  (cytosol)
   Genes: mmp0953
   KEGG R05180

31. precorrin-3B C17-methyltransferase, EC 2.1.1.131
   S-Adenosyl-L-methionine + Cobalt-precorrin_3 <=> H + S-Adenosyl-homocysteine + Cobalt-precorrin_4  (cytosol)
   Genes: mmp0953
   KEGG R05809

32. Uroporphyrinogen-III carboxy-lyase, EC 4.1.1.37
   4 H + UroporphyrinogenIII => 4 CO2 + CoproporphyrinogenIII  (cytosol)
   Genes: mmp0830 and mmp1150
   KEGG R03197

33. L-threonine-O-3-phosphate carboxy-lyase, EC 4.1.1.81
   H + L-Threonine_phosphate => CO2 + R-1-Aminopropan-2-yl_phosphate  (cytosol)
   Genes: mmp0231
   KEGG R06530

34. ATP:cobinamide Cobeta-adenosyltransferase, EC 2.5.1.17
   ATP + H2 + Cobinamide => 2 H + Triphosphate + Adenosyl_cobinamide  (cytosol)
   KEGG R07268

35. Adenosyl cobinamide kinase, EC 2.7.1.156
   ATP + Adenosyl_cobinamide => H + ADP + Adenosyl_cobinamide_phosphate  (cytosol)
   KEGG R05221

36. Adenosyl cobinamide phosphate guanyltransferase, EC 2.7.7.62
   H + GTP + Adenosyl_cobinamide_phosphate => PPi + Adenosylcobinamide-GDP  (cytosol)
   KEGG R05222

37. adenosylcobyric acid:(R)-1-aminopropan-2-ol ligase (ADP-forming), EC 6.3.1.10
   H + Phosphate + ADP + Adenosyl_cobinamide => ATP + Adenosylcobyric_acid + 1-Aminopropan-2-ol  (cytosol)
   Genes: mmp0951
   KEGG R07302

Genes: mmp0599, mmp1591, mmp0089, mmp0319, mmp1221, mmp0338, mmp0330, mmp0164, mmp1203, mmp1258, mmp1227, mmp1662, mmp0966, mmp0224, mmp0231, mmp1478, mmp1477, mmp0028, mmp0872, mmp0088, mmp1011, mmp0953, mmp0394, mmp0830, mmp1150, mmp0951, mmp0115, mmp1215, mmp0938

Subsystem: Porphyrin and chlorophyll metabolism